One subsystem of EMBL GEMs Clostridium clariflavum DSM 19732, a genome-scale metabolic model of Clostridium clariflavum DSM 19732: 31 reactions and 18 genes.
The model file names no subsystems; reactions are grouped by the subsystem or pathway that their identifiers have in BiGG, VMH, KEGG or MetaCyc, so a group may be only a fragment of its pathway.

1. Calcium / sodium antiporter (1:1)
   Calcium [cytosol] + Sodium [periplasm] <-> Sodium [cytosol] + Calcium [periplasm]
   Genes: WP_014255964.1

2. Chloride transport out via proton antiport (2:1) (periplasm)
   H+ [cytosol] + 2 Chloride [periplasm] -> 2 Chloride [cytosol] + H+ [periplasm]

3. Copper transport in via permease (no H+)
   Cu2+ [periplasm] -> Cu2+ [cytosol]
   Genes: WP_085951489.1

4. Enterochelin Esterase, EC 3.1.1
   Enterochelin + 3 H2O -> 3 2,3-dihydroxybenzoylserine + 3 H+  (cytosol)

5. FMNH2-dependent monooxygenase, EC 1.14.14.5
   Reduced FMN + Isethionic acid + O2 -> FMN + Glycolaldehyde + H+ + H2O + Sulfite  (cytosol)

6. FMNH2-dependent monooxygenase (ethanesulfonate)
   Ethanesulfonate + Reduced FMN + O2 -> Acetaldehyde + FMN + H+ + H2O + Sulfite  (cytosol)

7. FMNH2-dependent monooxygenase (butanesulfonate), EC 1.14.14.5
   Butanesulfonate + Reduced FMN + O2 -> Butanal + FMN + H+ + H2O + Sulfite  (cytosol)

8. FMNH2-dependent monooxygenase (sulfoacetate)
   Reduced FMN + O2 + Sulfoacetate -> FMN + Glyoxylate + H+ + H2O + Sulfite  (cytosol)

9. Potassium transport in via proton symport (periplasm)
   H+ [periplasm] + Potassium [periplasm] -> H+ [cytosol] + Potassium [cytosol]
   Genes: WP_014255961.1

10. Magnesium (Mg+2) ABC transporter (ubtake, periplasm), EC 3.6.3.2
   ATP [cytosol] + H2O [cytosol] + Magnesium [periplasm] -> ADP [cytosol] + H+ [cytosol] + Magnesium [cytosol] + Phosphate [cytosol]
   Genes: WP_014253737.1 or WP_014253974.1 or WP_014256495.1

11. Molybdate transport via ABC system (periplasm), EC 3.6.3.29
   ATP [cytosol] + H2O [cytosol] + Molybdate [periplasm] -> ADP [cytosol] + H+ [cytosol] + Molybdate [cytosol] + Phosphate [cytosol]
   Genes: WP_014253863.1 and WP_014253864.1 and WP_014253865.1 and WP_081467082.1

12. Sodium transport out via proton antiport (cytoplasm to periplasm)
   Sodium [cytosol] + H+ [periplasm] -> H+ [cytosol] + Sodium [periplasm]
   Genes: WP_014256037.1

13. Ammonia reversible transport (periplasm)
   Ammonium [periplasm] <-> Ammonium [cytosol]
   Genes: none (spontaneous)

14. Nitrite transport in via proton symport, reversible (periplasm)
   H+ [periplasm] + Nitrite [periplasm] <-> H+ [cytosol] + Nitrite [cytosol]

15. Phosphate reversible transport via symport (periplasm)
   H+ [periplasm] + Phosphate [periplasm] <-> H+ [cytosol] + Phosphate [cytosol]
   Genes: WP_014256398.1

16. Sulfate transport via ABC system (periplasm), EC 3.6.3.25
   ATP [cytosol] + H2O [cytosol] + Sulfate [periplasm] -> ADP [cytosol] + H+ [cytosol] + Phosphate [cytosol] + Sulfate [cytosol]
   Genes: WP_014253863.1 and WP_014253864.1 and WP_014253865.1 and WP_081467082.1

17. Thiosulfate transport via ABC system (periplasm), EC 3.6.3.25
   ATP [cytosol] + H2O [cytosol] + Thiosulfate [periplasm] -> ADP [cytosol] + H+ [cytosol] + Phosphate [cytosol] + Thiosulfate [cytosol]
   Genes: WP_014253863.1 and WP_014253864.1 and WP_014253865.1 and WP_081467082.1

18. Cadmium (Cd+2) transport out via proton antiport (periplasm)
   Cadmium [cytosol] + H+ [periplasm] -> H+ [cytosol] + Cadmium [periplasm]
   Genes: WP_014256391.1

19. Cadmium (+2) transport in via permease (no H+)
   Cadmium [periplasm] -> Cadmium [cytosol]
   Genes: WP_085951489.1

20. Cobalt (Co+2) transport out via proton antiport (periplasm)
   Co2+ [cytosol] + H+ [periplasm] -> H+ [cytosol] + Co2+ [periplasm]
   Genes: WP_014256391.1

21. Cobalt transport in via permease (no H+)
   Co2+ [periplasm] -> Co2+ [cytosol]
   Genes: WP_085951489.1

22. Iron (II) transport via ABC system (periplasm)
   ATP [cytosol] + H2O [cytosol] + Fe2+ [periplasm] -> ADP [cytosol] + Fe2+ [cytosol] + H+ [cytosol] + Phosphate [cytosol]
   Genes: WP_014256908.1

23. Iron (Fe+2) transport out via proton antiport (periplasm)
   Fe2+ [cytosol] + H+ [periplasm] -> H+ [cytosol] + Fe2+ [periplasm]
   Genes: WP_014256391.1

24. Iron (+2) transport in via permease (no H+)
   Fe2+ [periplasm] -> Fe2+ [cytosol]
   Genes: WP_085951489.1

25. Manganese (Mn+2) transport out via proton antiport (periplasm)
   Mn2+ [cytosol] + H+ [periplasm] -> H+ [cytosol] + Mn2+ [periplasm]
   Genes: WP_014256391.1

26. Manganese transport in via permease (no H+)
   Mn2+ [periplasm] -> Mn2+ [cytosol]
   Genes: WP_085951489.1

27. Nickle (Ni+2) transport out via proton antiport (periplasm)
   Nickel [cytosol] + H+ [periplasm] -> H+ [cytosol] + Nickel [periplasm]
   Genes: WP_014256391.1

28. Nickel transport via ABC system (uptake, periplasm), EC 3.6.3.24
   ATP [cytosol] + H2O [cytosol] + Nickel [periplasm] -> ADP [cytosol] + H+ [cytosol] + Nickel [cytosol] + Phosphate [cytosol]
   Genes: WP_014253730.1 and WP_014253731.1 and WP_014253732.1

29. Zinc (Zn+2) ABC transporter, efflux (periplasm), EC 3.6.3.5
   ATP [cytosol] + H2O [cytosol] + Zinc [cytosol] -> ADP [cytosol] + H+ [cytosol] + Phosphate [cytosol] + Zinc [periplasm]
   Genes: WP_014256290.1

30. Zinc transport in via permease (no H+)
   Zinc [periplasm] -> Zinc [cytosol]
   Genes: WP_085951489.1

31. Zinc (Zn+2) transport out via proton antiport (periplasm)
   Zinc [cytosol] + H+ [periplasm] -> H+ [cytosol] + Zinc [periplasm]
   Genes: WP_014256391.1

Subsystem: Inorganic Ion Transport and Metabolism